Lysine biosynthesis in Limosilactobacillus reuteri
Subsystem of Lactobacillus reuteri strain 107j (Tjmoutinho/Lactobacillus), a genome-scale metabolic model of Limosilactobacillus reuteri. It holds 7 reactions and 4 genes.
The model file names no subsystems; reactions are grouped by the subsystem or pathway that their identifiers have in BiGG, VMH, KEGG or MetaCyc, so a group may be only a fragment of its pathway.

- H2O + N-acetyl-LL-2,6-diaminopimelate <=> Acetate + LL-2,6-Diaminopimelate in the cytosol. N6-Acetyl-LL-2,6-diaminoheptanedioate amidohydrolase (EC 3.5.1.47), encoded by 1598_._332_._peg_._1311.
- LL-2,6-Diaminopimelate <=> meso-2,6-Diaminopimelate in the cytosol. LL-2,6-Diaminoheptanedioate 2-epimerase (EC 5.1.1.7), encoded by 1598_._332_._peg_._1315.
- H+ + meso-2,6-Diaminopimelate <=> CO2 + L-Lysine in the cytosol. meso-2,6-diaminoheptanedioate carboxy-lyase (L-lysine-forming) (EC 4.1.1.20), encoded by 1598_._332_._peg_._1313.
- ATP + meso-2,6-Diaminopimelate + UDP-N-acetylmuramoyl-L-alanyl-D-glutamate => ADP + Phosphate + H+ + UDP-N-acetylmuramoyl-L-alanyl-D-gamma-glutamyl-meso-2-6-diaminopimelate in the cytosol. UDP-N-acetylmuramoyl-L-alanyl-D-glutamate:(L)-meso-2,6-diaminoheptanedioate gamma-ligase (ADP-forming) (EC 6.3.2.13), no gene assigned.
- ATP + Ala-Ala + UDP-N-acetylmuramoyl-L-alanyl-D-gamma-glutamyl-meso-2-6-diaminopimelate => ADP + Phosphate + H+ + UDP-N-acetylmuramoyl-L-alanyl-D-glutamyl-6-carboxy-L-lysyl-D-alanyl- D-alanine in the cytosol. UDP-N-acetylmuramoyl-L-alanyl-D-glutamyl-meso-2,6-diaminoheptanedioate:D-alanyl-D-alanine ligase(ADP-forming) (EC 6.3.2.10, 6.3.2.15), no gene assigned.
- L-2-Amino-6-oxopimelate => H2O + H+ + tetrahydrodipicolinate in the cytosol. rxn03012 (EC 3.5.99.-), no gene assigned.
- H2O + Acetyl-CoA + tetrahydrodipicolinate <=> CoA + L-2-Acetamido-6-oxopimelate in the cytosol. Acetyl-CoA:L-2,3,4,5-tetrahydrodipicolinate N2-acetyltransferase (EC 2.3.1.89), encoded by 1598_._332_._peg_._1312.